Nucleotides in an organism or community that the file does not name
Subsystem of PV4_base (Unsaif/metabolic_modelling_advancements), a genome-scale metabolic model of an organism or community that the file does not name. It holds 3 reactions and 3 genes.
The model file names no subsystems; reactions are grouped by the subsystem or pathway that their identifiers have in BiGG, VMH, KEGG or MetaCyc, so a group may be only a fragment of its pathway.

1. Adenylate kinase (CPK1)
   CMP + CTP <-> 2 CDP  (cytosol)
   Genes: WP_011866028.1

2. Adenylate kinase (CYTK2_1)
   CTP + DCMP <-> CDP + DCDP  (cytosol)
   Genes: WP_011866028.1

3. Sulfate adenylyltransferase (SADT), EC 2.7.7.4
   ATP + H+ + Sulfate -> Adenosine 5'-phosphosulfate + Diphosphate  (cytosol)
   Genes: WP_011865221.1 and WP_041407060.1